One subsystem of 1840518.6 (emmamglass/bacterialvaginosis_interactions), a genome-scale metabolic model of Gardnerella sp. 30-4: 3 reactions and 2 genes.
The model file names no subsystems; reactions are grouped by the subsystem or pathway that their identifiers have in BiGG, VMH, KEGG or MetaCyc, so a group may be only a fragment of its pathway.
Identifiers like lagg:B0E33_10030 are KEGG genes, often of other species, which seem to stand in for this genome's matching genes.

reaction | equation | compartment | EC | gene rule | PMID
Acylamide aminohydrolase | Benzamide + H2O => NH3 + Benzoate | cytosol | 3.5.1.4 | lagg:B0E33_10030 | -
nitrosobenzene:NADP+ oxidoreductase | Nitrobenzol + NADPH + H+ <=> Nitrosobenzene + H2O + NADP | cytosol | 1.7.1.- | ag:AAK26512 | -
hydroxylaminobenzene:NADP+ oxidoreductase | NADPH + H+ + Nitrosobenzene <=> N-Hydroxyarylamine + NADP | cytosol | 1.7.1.- | ag:AAK26512 | -

Subsystem: Aminobenzoate degradation